One subsystem of P3_A12 (Mvgnu/glyclact), a genome-scale metabolic model of an organism or community that the file does not name: 5 reactions and 2 genes.
The model file names no subsystems; reactions are grouped by the subsystem or pathway that their identifiers have in BiGG, VMH, KEGG or MetaCyc, so a group may be only a fragment of its pathway.

reaction | equation | compartment | EC | gene rule | PMID
CELBt2 | Cellobiose [extracellular space] + H+ [extracellular space] -> Cellobiose [cytosol] + H+ [cytosol] | several | - | GMKJHAEL_02129 | -
Chorismate transport inout via proton symport | Chorismate [extracellular space] + H+ [extracellular space] -> Chorismate [cytosol] + H+ [cytosol] | several | - | - | -
GALt2_3 | Beta D-Galactose [extracellular space] + H+ [extracellular space] -> Beta D-Galactose [cytosol] + H+ [cytosol] | several | - | GMKJHAEL_02129 | -
GLCAt2 | Alpha D-glucose [extracellular space] + H+ [extracellular space] -> Alpha D-glucose [cytosol] + H+ [cytosol] | several | - | GMKJHAEL_02129 | -
D sorbitol transport in via proton symport | H+ [extracellular space] + D-Sorbitol [extracellular space] -> H+ [cytosol] + D-Sorbitol [cytosol] | several | - | GMKJHAEL_01754 or GMKJHAEL_02129 | -

Subsystem: Secondary transporters